One subsystem of Gut microbiome atlas model msp_0139, a genome-scale metabolic model of Coprobacter fastidiosus (metagenomic species pangenome msp_0139): 9 reactions.
The model file names no subsystems; reactions are grouped by the subsystem or pathway that their identifiers have in BiGG, VMH, KEGG or MetaCyc, so a group may be only a fragment of its pathway.

1. acetaldehyde:NAD+ oxidoreductase (CoA-acetylating), EC 1.2.1.10
   NAD + CoA + Acetaldehyde -> NADH + Acetyl-CoA + H+  (cytosol)

2. L-Phenylalanine:2-oxoglutarate aminotransferase, EC 2.6.1.1, 2.6.1.1, 2.6.1.9, 2.6.1.5, 2.6.1.57, 2.6.1.58, 2.6.1.9
   2-Oxoglutarate + L-Phenylalanine <-> L-Glutamate + Phenylpyruvate  (cytosol)

3. Phenylpyruvate:oxygen oxidoreductase (hydroxylating,decarboxylating), EC 1.13.11.27
   O2 + Phenylpyruvate -> CO2 + 2-Hydroxyphenylacetate  (cytosol)

4. N-Benzoylglycine amidohydrolase, EC 3.5.1.32
   H2O + Hippurate <-> Glycine + Benzoate  (cytosol)

5. S-Adenosyl-L-methionine:caffeoyl-CoA 3-O-methyltransferase, EC 2.1.1.104
   S-Adenosyl-L-methionine + Caffeoyl-CoA -> S-Adenosyl-homocysteine + H+ + Feruloyl-CoA  (cytosol)

6. Phenylpropanoate:NAD+ delta2-oxidoreductase, EC 1.3.1.31
   NADH + H+ + (E)-Cinnamate -> NAD + Phenylpropanoate  (cytosol)

7. 3-phenylpropanoate,NADH:oxygen oxidoreductase (2,3-hydroxylating), EC 1.14.12.19, 1.14.12.-
   NADH + O2 + H+ + Phenylpropanoate -> NAD + cis-3-(3-carboxyethyl)-3,5-cyclohexadiene-1,2-diol  (cytosol)

8. Phenylacetate:CoA ligase, EC 6.2.1.30
   ATP + CoA + PACT -> PPi + AMP + Phenylacetyl-CoA  (cytosol)

9. trans-Cinnamate,NADH:oxygen oxidoreductase (2,3-hydroxylating), EC 1.14.12.19, 1.14.12.-
   NADH + O2 + H+ + (E)-Cinnamate -> NAD + cis-3-(3-Carboxyethenyl)-3,5-cyclohexadiene-1,2-diol  (cytosol)

Subsystem: Phenylalanine metabolism